One subsystem of GCA_000011065.1 (dienerlab/2026_strain_course), a genome-scale metabolic model of an organism or community that the file does not name: 8 reactions and 8 genes.

1. hydrogen-carbonate:L-glutamine amido-ligase (ADP-forming, carbamate-phosphorylating), EC 6.3.5.5
   H2O + 2 ATP + L-Glutamine + H2CO3 -> 2 H+ + 2 ADP + Phosphate + L-Glutamate + Carbamoylphosphate  (cytosol)
   Genes: (AE015928_1_3970 or AE015928_1_566) and AE015928_1_565
   KEGG R00575; MetaNetX MNXR96485

2. Acetyl-CoA:L-glutamate N-acetyltransferase, EC 2.3.1.1
   L-Glutamate + Acetyl-CoA -> H+ + CoA + N-Acetyl-L-glutamate  (cytosol)
   Genes: AE015928_1_3826
   KEGG R00259; MetaNetX MNXR95259

3. ATP:N-acetyl-L-glutamate 5-phosphotransferase, EC 2.7.2.8
   ATP + N-Acetyl-L-glutamate <-> ADP + n-acetylglutamyl-phosphate  (cytosol)
   Genes: AE015928_1_3481
   KEGG R02649; MetaNetX MNXR95256

4. N-acetyl-L-glutamate-5-semialdehyde:NADP+ 5-oxidoreductase (phosphrylating), EC 1.2.1.38
   Phosphate + NADP + 2-Acetamido-5-oxopentanoate <-> H+ + NADPH + n-acetylglutamyl-phosphate  (cytosol)
   Genes: AE015928_1_3860
   KEGG R03443; MetaNetX MNXR95530

5. N2-Acetyl-L-ornithine:2-oxoglutarate aminotransferase, EC 2.6.1.11
   2-Oxoglutarate + N-Acetylornithine <-> L-Glutamate + 2-Acetamido-5-oxopentanoate  (cytosol)
   Genes: AE015928_1_3859
   KEGG R02283; MetaNetX MNXR95388

6. L-Citrulline:L-aspartate ligase (AMP-forming), EC 6.3.4.5
   ATP + L-Aspartate + Citrulline -> 2 H+ + AMP + PPi + L-Argininosuccinate  (cytosol)
   Genes: AE015928_1_3861
   MetaNetX MNXR95949

7. 2-(Nomega-L-arginino)succinate arginine-lyase (fumarate-forming), EC 4.3.2.1
   L-Argininosuccinate <-> Fumarate + L-Arginine  (cytosol)
   Genes: AE015928_1_3826
   MetaNetX MNXR95948

8. rxn07456, EC 6.3.5.5
   2 ATP + H2CO3 + NH3 -> 2 H+ + 2 ADP + Phosphate + Carbamoylphosphate  (cytosol)
   Genes: (AE015928_1_3970 or AE015928_1_566) and AE015928_1_565
   KEGG R07641; MetaNetX MNXR96486

Genes: AE015928_1_3826, AE015928_1_3970, AE015928_1_566, AE015928_1_565, AE015928_1_3861, AE015928_1_3859, AE015928_1_3481, AE015928_1_3860

Subsystem: L-arginine biosynthesis III (via N-acetyl-L-citrulline)